Methionine Biosynthesis in Rhodopseudomonas palustris CGA009
Subsystem of Rhodopseudomonas palustris CGA009 SEED model (ModelSEED/ProjectNotebooks), a genome-scale metabolic model of Rhodopseudomonas palustris CGA009. It holds 21 reactions and 24 genes.

1. 5-methyltetrahydrofolate:NAD+ oxidoreductase (rxn04954), EC 1.5.1.20
   NAD + 5-Methyltetrahydrofolate <=> NADH + H+ + 5-10-Methylenetetrahydrofolate  (cytosol)
   Genes: peg.3682

2. 5-methyltetrahydrofolate:NADP+ oxidoreductase (rxn00910), EC 1.5.1.20
   NADP + 5-Methyltetrahydrofolate <=> NADPH + H+ + 5-10-Methylenetetrahydrofolate  (cytosol)
   Genes: peg.3682

3. L-Homoserine:NADP+ oxidoreductase (rxn01302), EC 1.1.1.3
   NADP + L-Homoserine <=> NADPH + H+ + L-Aspartate4-semialdehyde  (cytosol)
   Genes: peg.2489

4. serine O-acetyltransferase (rxn00423), EC 2.3.1.30
   Acetyl-CoA + L-Serine => CoA + O-Acetyl-L-serine  (cytosol)
   Genes: peg.1419 or peg.3411

5. O3-Acetyl-L-serine acetate-lyase (adding hydrogen sulfide) (rxn00649), EC 2.5.1.47
   H2S + O-Acetyl-L-serine => Acetate + H+ + L-Cysteine  (cytosol)
   Genes: peg.554

6. O-Acetyl-L-homoserine acetate-lyase (adding methanethiol) (rxn06078), EC 2.5.1.49
   H2S2O3 + O-Acetyl-L-homoserine + trdrd <=> Acetate + Sulfite + Homocysteine + trdox  (cytosol)
   Genes: peg.1559 or (peg.2337 and peg.2338) or peg.2350 or peg.2749 or peg.4230 or peg.4568 or peg.4743

7. cysteine synthase (Thiosulfate) (rxn05733), EC 4.2.99.8
   H2S2O3 + O-Acetyl-L-serine + trdrd <=> Acetate + Sulfite + L-Cysteine + trdox  (cytosol)
   Genes: peg.554

8. L-Cysteine L-homocysteine-lyase (deaminating) (rxn00566), EC 4.4.1.1
   H2O + L-Cysteine => NH3 + Pyruvate + H2S  (cytosol)
   Genes: peg.2345 or peg.2544

9. O-Acetyl-L-homoserine acetate-lyase (adding methanethiol) (rxn00952), EC 2.5.1.49
   H2S + O-Acetyl-L-homoserine => Acetate + H+ + Homocysteine  (cytosol)
   Genes: peg.1559 or (peg.2337 and peg.2338) or peg.2350 or peg.2749 or peg.4230 or peg.4568 or peg.4743

10. 5-Methyltetrahydropteroyltri-L-glutamate:L-homocysteine (rxn03052), EC 2.1.1.14
   Homocysteine + 5-Methyltetrahydropteroyltri-L-glutamate <=> L-Methionine + Tetrahydropteroyltri-L-glutamate  (cytosol)
   Genes: peg.2383

11. ATP:L-methione S-adenosyltransferase (rxn00126), EC 2.5.1.6
   H2O + ATP + L-Methionine => Phosphate + PPi + S-Adenosyl-L-methionine  (cytosol)
   Genes: peg.3995

12. 5-Methyltetrahydrofolate:L-homocysteine S-methyltransferase (rxn00693), EC 2.1.1.13
   Homocysteine + 5-Methyltetrahydrofolate <=> L-Methionine + Tetrahydrofolate  (cytosol)
   Genes: peg.3683

13. L-Serine hydro-lyase (adding homocysteine) (rxn00953), EC 4.2.1.22
   L-Serine + Homocysteine <=> H2O + Cystathionine  (cytosol)
   Genes: peg.2344

14. L-Cystathionine Lysteine-lyase (deaminating) (rxn00742), EC 4.4.1.1
   H2O + Cystathionine => NH3 + L-Cysteine + 2-Oxobutyrate  (cytosol)
   Genes: peg.2345

15. Cystathionine L-homocysteine-lyase (deaminating) (rxn00950), EC 4.4.1.8
   H2O + Cystathionine => NH3 + Pyruvate + Homocysteine  (cytosol)
   Genes: peg.2544

16. O-Succinyl-L-homoserine succinate-lyase (adding cysteine) (rxn05957), EC 2.5.1.48
   H2S + O-Succinyl-L-homoserine <=> Succinate + H+ + Homocysteine  (cytosol)
   Genes: peg.1559 or peg.2749 or peg.4230 or peg.4568

17. S-Adenosyl-L-homocysteine hydrolase (rxn00141), EC 3.3.1.1
   H2O + S-Adenosyl-homocysteine <=> Homocysteine + Adenosine  (cytosol)
   Genes: peg.3994

18. ATP:L-homoserine O-phosphotransferase (rxn01300), EC 2.7.1.39
   ATP + L-Homoserine <=> ADP + O-Phospho-L-homoserine  (cytosol)
   Genes: peg.4249

19. S-Adenosyl-L-homocysteine homocysteinylribohydrolase (rxn00143), EC 3.2.2.9
   H2O + S-Adenosyl-homocysteine <=> Adenine + S-Ribosylhomocysteine  (cytosol)
   Genes: peg.3719

20. Acetyl-CoA:L-homoserine O-acetyltransferase (rxn01303), EC 2.3.1.31
   Acetyl-CoA + L-Homoserine => CoA + O-Acetyl-L-homoserine  (cytosol)
   Genes: peg.4416

21. Succinyl-CoA:L-homoserine O-succinyltransferase (rxn01304), EC 2.3.1.46
   Succinyl-CoA + L-Homoserine => CoA + O-Succinyl-L-homoserine  (cytosol)
   Genes: peg.4567

Genes: peg.1559, peg.2337, peg.2338, peg.2350, peg.2749, peg.4230, peg.4568, peg.4743, peg.3682, peg.2383, peg.2489, peg.1419, peg.3411, peg.2345, peg.554, peg.4249, peg.2544, peg.3719, peg.4416, peg.3995, peg.2344, peg.3994, peg.3683, peg.4567